S24_minglc_871_04-11-2021 (andreas-wagner-uzh/community-assembly-2022): Transport (part 3 of 3)
Organism: an organism or community that the file does not name
775 reactions.
The model file names no subsystems; reactions are grouped by the subsystem or pathway that their identifiers have in BiGG, VMH, KEGG or MetaCyc, so a group may be only a fragment of its pathway.

531. T_ECOLI_1589_METSOX2abcpp
   H2O [cytosol] + ATP [cytosol] + metsox-R-L [periplasm] → ADP [cytosol] + Phosphate [cytosol] + H+ [cytosol] + metsox-R-L [cytosol]

532. L-methionine R-oxide transport via ABC system (periplasm)
   H2O [cytosol] + ATP [cytosol] + metsox-R-L [periplasm] → ADP [cytosol] + Phosphate [cytosol] + H+ [cytosol] + L-methionine-R-sulfoxide; C15998 [cytosol]

533. ijo1366_T_ECOLI_2057_UDPGtex
   udpg [extracellular space] ⇌ udpg [periplasm]

534. ijo1366_T_ECOLI_1832_GTHRDtex
   gthrd [extracellular space] ⇌ gthrd [periplasm]

535. ijo1366_T_ECOLI_1571_GTHRDabcpp
   H2O [cytosol] + ATP [cytosol] + gthrd [periplasm] → ADP [cytosol] + Phosphate [cytosol] + GSH [cytosol] + H+ [cytosol]

536. ijo1366_T_ECOLI_1570_GTHRDabc2pp
   H2O [cytosol] + ATP [cytosol] + GSH [cytosol] → ADP [cytosol] + Phosphate [cytosol] + gthrd [periplasm] + H+ [cytosol]

537. ijo1366_T_ECOLI_1941_MALTTRtexi
   malttr [extracellular space] → malttr [periplasm]

538. ijo1366_T_ECOLI_1585_MALTTRabcpp
   H2O [cytosol] + ATP [cytosol] + malttr [periplasm] → ADP [cytosol] + Phosphate [cytosol] + H+ [cytosol] + malttr [cytosol]

539. T_ECOLI_282_DM_AACALD
   aacald [cytosol] → aacald [extracellular space]

540. ijo1366_T_ECOLI_1490_ALLtex
   all-D [extracellular space] ⇌ all-D [periplasm]

541. ijo1366_T_ECOLI_1491_ALLabcpp
   H2O [cytosol] + ATP [cytosol] + all-D [periplasm] → ADP [cytosol] + Phosphate [cytosol] + H+ [cytosol] + all-D [cytosol]

542. T_ECOLI_1783_GALCTNLtex
   galctn-L [extracellular space] ⇌ galctn-L [periplasm]

543. T_ECOLI_1784_GALCTNLt2pp
   H+ [periplasm] + galctn-L [periplasm] → H+ [cytosol] + galctn-L [cytosol]

544. ijo1366_T_ECOLI_1465_ACSERtpp
   O-Acetyl-L-serine [cytosol] → acser [periplasm]

545. ijo1366_T_ECOLI_2045_TREtex
   tre [extracellular space] ⇌ tre [periplasm]

546. ijo1366_T_ECOLI_2003_TREptspp
   Phosphoenolpyruvate [cytosol] + tre [periplasm] → Pyruvate [cytosol] + tre6p [cytosol]

547. ijo1366_T_ECOLI_1816_GLYBtex
   glyb [extracellular space] ⇌ glyb [periplasm]

548. ijo1366_T_ECOLI_1568_GLYBabcpp
   H2O [cytosol] + ATP [cytosol] + glyb [periplasm] → ADP [cytosol] + Phosphate [cytosol] + H+ [cytosol] + glyb [cytosol]

549. ijo1366_T_ECOLI_1817_GLYBt2pp
   H+ [periplasm] + glyb [periplasm] → H+ [cytosol] + glyb [cytosol]

550. ijo1366_ECOLI_1579_LIPACabcpp_nottransport
   H2O [cytosol] + ATP [cytosol] + Cold adapted KDO(2)-lipid (A) [cytosol] → ADP [cytosol] + Phosphate [cytosol] + H+ [cytosol] + lipa_cold [periplasm]

551. ECOLI_1931_CLIPAtex_nottransport
   lipa_cold [periplasm] → lipa_cold [extracellular space]

552. Cold lipid A transport via ABC system (periplasm to extracellular)
   H2O [cytosol] + ATP [cytosol] + lipa_cold [periplasm] → ADP [cytosol] + Phosphate [cytosol] + H+ [cytosol] + lipa_cold [extracellular space]

553. ijo1366_T_ECOLI_1741_FE3HOXtonex
   H+ [periplasm] + fe3hox [extracellular space] → H+ [cytosol] + fe3hox [periplasm]

554. ijo1366_T_ECOLI_1555_FE3HOXabcpp
   H2O [cytosol] + ATP [cytosol] + fe3hox [periplasm] → ADP [cytosol] + Phosphate [cytosol] + H+ [cytosol] + fe3hox [cytosol]

555. ijo1366_T_ECOLI_1869_PIt2rpp
   Phosphate [periplasm] + H+ [periplasm] ⇌ Phosphate [cytosol] + H+ [cytosol]

556. ijo1366_T_ECOLI_2006_PItex
   pi [extracellular space] ⇌ Phosphate [periplasm]

557. ijo1366_T_ECOLI_1939_MALTHXtexi
   malthx [extracellular space] → malthx [periplasm]

558. ijo1366_T_ECOLI_1583_MALTHXabcpp
   H2O [cytosol] + ATP [cytosol] + malthx [periplasm] → ADP [cytosol] + Phosphate [cytosol] + H+ [cytosol] + Maltohexaose [cytosol]

559. ijo1366_T_ECOLI_1688_CYTDtex
   cytd [extracellular space] ⇌ cytd [periplasm]

560. ijo1366_T_ECOLI_1690_CYTDt2rpp
   H+ [periplasm] + cytd [periplasm] ⇌ H+ [cytosol] + cytd [cytosol]

561. ijo1366_T_ECOLI_1689_CYTDt2pp
   H+ [periplasm] + cytd [periplasm] → H+ [cytosol] + cytd [cytosol]

562. ijo1366_T_ECOLI_1495_ANHGMtex
   anhgm [extracellular space] ⇌ anhgm [periplasm]

563. ijo1366_ECOLI_1496_AGMt2pp_nottransport
   H+ [periplasm] + anhgm [periplasm] → H+ [cytosol] + N-Acetyl-D-glucosamine(anhydrous)N-Acetylmuramic acid [cytosol]

564. ijo1366_T_ECOLI_2037_TCYNTtex
   tcynt [extracellular space] ⇌ tcynt [periplasm]

565. ijo1366_T_ECOLI_2047_TSULtex
   tsul [extracellular space] ⇌ tsul [periplasm]

566. ijo1366_T_ECOLI_1637_TSULabcpp
   H2O [cytosol] + ATP [cytosol] + tsul [periplasm] → ADP [cytosol] + Phosphate [cytosol] + H+ [cytosol] + tsul [cytosol]

567. ijo1366_T_ECOLI_1814_GLYALDtex
   glyald [extracellular space] ⇌ glyald [periplasm]

568. ijo1366_T_ECOLI_1815_GLYALDtpp
   glyald [periplasm] ⇌ glyald [cytosol]

569. ijo1366_T_ECOLI_2052_TYRtex
   tyr-L [extracellular space] ⇌ tyr-L [periplasm]

570. ijo1366_T_ECOLI_1886_TYRt2rpp
   H+ [periplasm] + tyr-L [periplasm] ⇌ H+ [cytosol] + L-Tyrosine [cytosol]

571. ijo1366_T_ECOLI_1834_GUAtex
   gua [extracellular space] ⇌ gua [periplasm]

572. ijo1366_T_ECOLI_1836_GUAtpp
   gua [periplasm] ⇌ gua [cytosol]

573. ijo1366_T_ECOLI_1835_GUAt2pp
   H+ [periplasm] + gua [periplasm] → H+ [cytosol] + gua [cytosol]

574. ijo1366_T_ECOLI_1404_2AGPE120tipp
   2agpe120 [periplasm] → 2-Acyl-sn-glycero-3-phosphoethanolamine (n-C12:0) [cytosol]

575. ijo1366_T_ECOLI_1919_INStex
   ins [extracellular space] ⇌ ins [periplasm]

576. ijo1366_T_ECOLI_1847_INSt2rpp
   H+ [periplasm] + ins [periplasm] ⇌ H+ [cytosol] + ins [cytosol]

577. ijo1366_T_ECOLI_1846_INSt2pp
   H+ [periplasm] + ins [periplasm] → H+ [cytosol] + ins [cytosol]

578. ijo1366_T_ECOLI_1482_DALAtex
   ala-D [extracellular space] ⇌ ala-D [periplasm]

579. ijo1366_T_ECOLI_1483_DALAt2pp
   H+ [periplasm] + ala-D [periplasm] → H+ [cytosol] + D-Alanine [cytosol]

580. ijo1366_T_ECOLI_1882_THYMt3pp
   H+ [periplasm] + thym [cytosol] → H+ [cytosol] + thym [periplasm]

581. ijo1366_T_ECOLI_1492_ALLTNtex
   alltn [extracellular space] ⇌ alltn [periplasm]

582. ijo1366_T_ECOLI_1493_ALLTNt2rpp
   H+ [periplasm] + alltn [periplasm] ⇌ H+ [cytosol] + alltn [cytosol]

583. ijo1366_T_ECOLI_1616_PG180abcpp
   H2O [cytosol] + ATP [cytosol] + Phosphatidylglycerol (dioctadecanoyl, n-C18:0) [cytosol] → ADP [cytosol] + Phosphate [cytosol] + H+ [cytosol] + pg180 [periplasm]

584. ijo1366_T_ECOLI_1771_G3PItex
   g3pi [extracellular space] ⇌ g3pi [periplasm]

585. ijo1366_T_ECOLI_1562_G3PIabcpp
   H2O [cytosol] + ATP [cytosol] + g3pi [periplasm] → ADP [cytosol] + Phosphate [cytosol] + H+ [cytosol] + g3pi [cytosol]

586. ijo1366_T_ECOLI_2038_THMtex
   thm [extracellular space] ⇌ thm [periplasm]

587. ijo1366_T_ECOLI_1635_THMabcpp
   H2O [cytosol] + ATP [cytosol] + thm [periplasm] → ADP [cytosol] + Phosphate [cytosol] + H+ [cytosol] + thm [cytosol]

588. ijo1366_T_ECOLI_1462_ACNAMtex
   acnam [extracellular space] ⇌ acnam [periplasm]

589. ijo1366_T_ECOLI_1463_ACNAMt2pp
   H+ [periplasm] + acnam [periplasm] → H+ [cytosol] + acnam [cytosol]

590. ijo1366_T_ECOLI_1980_NMNtex
   nmn [extracellular space] ⇌ nmn [periplasm]

591. ijo1366_T_ECOLI_1899_NMNt7pp
   H2O [cytosol] + nmn [periplasm] → H+ [cytosol] + ribose-5-phosphate [cytosol] + Nicotinamide [cytosol]

592. ijo1366_T_ECOLI_1981_NMNPtpp
   nmn [periplasm] → Nicotinamide ribonucleotide [cytosol]

593. ijo1366_T_ECOLI_1611_PG120abcpp
   H2O [cytosol] + ATP [cytosol] + Phosphatidylglycerol (didodecanoyl, n-C12:0) [cytosol] → ADP [cytosol] + Phosphate [cytosol] + H+ [cytosol] + pg120 [periplasm]

594. ijo1366_T_ECOLI_2059_UDPGLCURtex
   udpglcur [extracellular space] ⇌ udpglcur [periplasm]

595. T_ECOLI_270_DM_5DRIB
   5'-deoxyribose [cytosol] → 5'-deoxyribose [extracellular space]

596. ijo1366_T_ECOLI_2072_XYLtex
   xyl-D [extracellular space] ⇌ xyl-D [periplasm]

597. ijo1366_T_ECOLI_1640_XYLabcpp
   H2O [cytosol] + ATP [cytosol] + xyl-D [periplasm] → ADP [cytosol] + Phosphate [cytosol] + H+ [cytosol] + xyl-D [cytosol]

598. ijo1366_T_ECOLI_1894_XYLt2pp
   H+ [periplasm] + xyl-D [periplasm] → H+ [cytosol] + xyl-D [cytosol]

599. ijo1366_T_ECOLI_1411_2AGPG120tipp
   2agpg120 [periplasm] → 2-Acyl-sn-glycero-3-phosphoglycerol (n-C12:0) [cytosol]

600. ijo1366_T_ECOLI_2004_PHEtex
   phe-L [extracellular space] ⇌ phe-L [periplasm]

601. ijo1366_T_ECOLI_1868_PHEt2rpp
   phe-L [periplasm] + H+ [periplasm] ⇌ L-Phenylalanine [cytosol] + H+ [cytosol]

602. ijo1366_ECOLI_2055_UDCPPtppi_nottransport
   udcpp [periplasm] → Undecaprenylphosphate [cytosol]

603. ijo1366_T_ECOLI_1825_GLYCLTtex
   glyclt [extracellular space] ⇌ glyclt [periplasm]

604. ijo1366_T_ECOLI_1943_MANtex
   man [extracellular space] ⇌ man [periplasm]

605. ijo1366_T_ECOLI_1944_MANptspp
   Phosphoenolpyruvate [cytosol] + man [periplasm] → Pyruvate [cytosol] + man6p [cytosol]

606. ijo1366_T_ECOLI_1698_DDCAtexi
   ddca [extracellular space] → ddca [periplasm]

607. ijo1366_ECOLI_1530_FACOAL120t2pp_nottransport
   ATP [cytosol] + CoA [cytosol] + H+ [periplasm] + ddca [periplasm] → PPi [cytosol] + AMP [cytosol] + H+ [cytosol] + ddcacoa [cytosol]

608. ijo1366_T_ECOLI_1467_ADEtex
   ade [extracellular space] ⇌ ade [periplasm]

609. ijo1366_T_ECOLI_1468_ADEt2rpp
   H+ [periplasm] + ade [periplasm] ⇌ H+ [cytosol] + Adenine [cytosol]

610. ijo1366_T_ECOLI_1733_FE2tex
   fe2 [extracellular space] ⇌ Fe2+ [periplasm]

611. ijo1366_T_ECOLI_1551_FE2abcpp
   H2O [cytosol] + ATP [cytosol] + Fe2+ [periplasm] → ADP [cytosol] + Phosphate [cytosol] + Fe2+ [cytosol] + H+ [cytosol]

612. ijo1366_T_ECOLI_1732_FE2t3pp
   Fe2+ [cytosol] + H+ [periplasm] → Fe2+ [periplasm] + H+ [cytosol]

613. ijo1366_T_ECOLI_1735_FE2t2pp
   Fe2+ [periplasm] + H+ [periplasm] → Fe2+ [cytosol] + H+ [cytosol]

614. ijo1366_T_ECOLI_1734_FE2tpp
   Fe2+ [periplasm] → Fe2+ [cytosol]

615. ijo1366_T_ECOLI_1829_GSNtex
   gsn [extracellular space] ⇌ gsn [periplasm]

616. ijo1366_T_ECOLI_1830_GSNt2pp
   H+ [periplasm] + gsn [periplasm] → H+ [cytosol] + gsn [cytosol]

617. ijo1366_T_ECOLI_2068_XANtex
   xan [extracellular space] ⇌ xan [periplasm]

618. ijo1366_T_ECOLI_1892_XANt2pp
   H+ [periplasm] + xan [periplasm] → H+ [cytosol] + xan [cytosol]

619. ijo1366_T_ECOLI_2069_XANtpp
   xan [periplasm] ⇌ xan [cytosol]

620. ijo1366_T_ECOLI_2054_UACGAMtex
   uacgam [extracellular space] ⇌ uacgam [periplasm]

621. ijo1366_T_ECOLI_1699_DGMPtex
   dgmp [extracellular space] ⇌ dGMP [periplasm]

622. ijo1366_T_ECOLI_1767_G1Ptex
   g1p [extracellular space] ⇌ g1p [periplasm]

623. ijo1366_T_ECOLI_1623_PGP180abcpp
   H2O [cytosol] + ATP [cytosol] + Phosphatidylglycerophosphate (dioctadecanoyl, n-C18:0) [cytosol] → ADP [cytosol] + Phosphate [cytosol] + H+ [cytosol] + pgp180 [periplasm]

624. ijo1366_T_ECOLI_1643_BUTtex
   but [extracellular space] ⇌ but [periplasm]

625. ijo1366_T_ECOLI_1644_BUTt2rpp
   H+ [periplasm] + but [periplasm] ⇌ H+ [cytosol] + but [cytosol]

626. ijo1366_T_ECOLI_1600_PA160abcpp
   H2O [cytosol] + ATP [cytosol] + 1,2-dihexadecanoyl-sn-glycerol 3-phosphate [cytosol] → ADP [cytosol] + Phosphate [cytosol] + H+ [cytosol] + pa160 [periplasm]

627. ijo1366_T_ECOLI_1945_MAN6Ptex
   man6p [extracellular space] ⇌ man6p [periplasm]

628. ijo1366_T_ECOLI_1946_MAN6Pt6_2pp
   2 Phosphate [cytosol] + man6p [periplasm] → 2 Phosphate [periplasm] + man6p [cytosol]

629. ijo1366_T_ECOLI_2013_PROtex
   pro-L [extracellular space] ⇌ pro-L [periplasm]

630. ijo1366_T_ECOLI_1627_PROabcpp
   H2O [cytosol] + ATP [cytosol] + pro-L [periplasm] → ADP [cytosol] + Phosphate [cytosol] + H+ [cytosol] + L-Proline [cytosol]

631. ijo1366_T_ECOLI_2008_PPAtex
   ppa [extracellular space] ⇌ ppa [periplasm]

632. ijo1366_T_ECOLI_2036_TAURtex
   taur [extracellular space] ⇌ taur [periplasm]

633. ijo1366_T_ECOLI_1634_TAURabcpp
   H2O [cytosol] + ATP [cytosol] + taur [periplasm] → ADP [cytosol] + Phosphate [cytosol] + H+ [cytosol] + taur [cytosol]

634. ijo1366_T_ECOLI_1930_LEUtex
   leu-L [extracellular space] ⇌ leu-L [periplasm]

635. ijo1366_T_ECOLI_1578_LEUabcpp
   H2O [cytosol] + ATP [cytosol] + leu-L [periplasm] → ADP [cytosol] + Phosphate [cytosol] + H+ [cytosol] + L-Leucine [cytosol]

636. ijo1366_T_ECOLI_1854_LEUt2rpp
   H+ [periplasm] + leu-L [periplasm] ⇌ H+ [cytosol] + L-Leucine [cytosol]

637. ijo1366_T_ECOLI_1982_NOtex
   no [extracellular space] ⇌ no [periplasm]

638. ijo1366_T_ECOLI_1983_NOtpp
   no [periplasm] ⇌ no [cytosol]

639. ijo1366_T_ECOLI_1409_2AGPE180tipp
   2agpe180 [periplasm] → 2-Acyl-sn-glycero-3-phosphoethanolamine (n-C18:0) [cytosol]

640. ijo1366_T_ECOLI_1669_CPGNtonex
   H+ [periplasm] + cpgn [extracellular space] → H+ [cytosol] + cpgn [periplasm]

641. ijo1366_T_ECOLI_1541_CPGNabcpp
   H2O [cytosol] + ATP [cytosol] + cpgn [periplasm] → ADP [cytosol] + Phosphate [cytosol] + H+ [cytosol] + cpgn [cytosol]

642. ijo1366_T_ECOLI_1715_DTMPtex
   dtmp [extracellular space] ⇌ dtmp [periplasm]

643. ECOLI_1720_ENLIPAtex_nottransport
   enlipa [periplasm] → enlipa [extracellular space]

644. ijo1366_T_ECOLI_1484_ALAtex
   ala-L [extracellular space] ⇌ L-Alanine [periplasm]

645. ijo1366_T_ECOLI_1486_ALAt2pp
   L-Alanine [periplasm] + H+ [periplasm] → L-Alanine [cytosol] + H+ [cytosol]

646. ijo1366_T_ECOLI_1485_ALAabcpp
   H2O [cytosol] + ATP [cytosol] + L-Alanine [periplasm] → ADP [cytosol] + Phosphate [cytosol] + L-Alanine [cytosol] + H+ [cytosol]

647. ijo1366_T_ECOLI_1958_MNtex
   mn2 [extracellular space] ⇌ mn2 [periplasm]

648. ijo1366_T_ECOLI_1959_MN2tpp
   mn2 [periplasm] → Manganese [cytosol]

649. ijo1366_T_ECOLI_1861_MN2t3pp
   Manganese [cytosol] + H+ [periplasm] → mn2 [periplasm] + H+ [cytosol]

650. ijo1366_T_ECOLI_1862_MNt2pp
   mn2 [periplasm] + H+ [periplasm] → Manganese [cytosol] + H+ [cytosol]

651. ijo1366_T_ECOLI_1748_FEOXAMtonex
   H+ [periplasm] + feoxam [extracellular space] → H+ [cytosol] + feoxam [periplasm]

652. ijo1366_T_ECOLI_1558_FEOXAMabcpp
   H2O [cytosol] + ATP [cytosol] + feoxam [periplasm] → ADP [cytosol] + Phosphate [cytosol] + H+ [cytosol] + Generic ferrioxamine-Fe-III [cytosol]

653. ijo1366_T_ECOLI_1808_GLUtex
   glu-L [extracellular space] ⇌ glu-L [periplasm]

654. ijo1366_T_ECOLI_1567_GLUabcpp
   H2O [cytosol] + ATP [cytosol] + glu-L [periplasm] → ADP [cytosol] + Phosphate [cytosol] + L-Glutamate [cytosol] + H+ [cytosol]

655. ijo1366_T_ECOLI_1408_2AGPE161tipp
   2agpe161 [periplasm] → 2-Acyl-sn-glycero-3-phosphoethanolamine (n-C16:1) [cytosol]

656. ijo1366_T_ECOLI_1848_Kt3pp
   H+ [periplasm] + K+ [cytosol] → H+ [cytosol] + k [periplasm]

657. ijo1366_T_ECOLI_1614_PG160abcpp
   H2O [cytosol] + ATP [cytosol] + Phosphatidylglycerol (dihexadecanoyl, n-C16:0) [cytosol] → ADP [cytosol] + Phosphate [cytosol] + H+ [cytosol] + pg160 [periplasm]

658. ijo1366_T_ECOLI_1999_PACALDtex
   pacald [extracellular space] ⇌ pacald [periplasm]

659. ijo1366_T_ECOLI_1867_PACALDt2rpp
   H+ [periplasm] + pacald [periplasm] ⇌ H+ [cytosol] + pacald [cytosol]

660. ijo1366_T_ECOLI_1478_AKGtex
   akg [extracellular space] ⇌ akg [periplasm]

661. ijo1366_T_ECOLI_1479_AKGt2rpp
   akg [periplasm] + H+ [periplasm] ⇌ 2-Oxoglutarate [cytosol] + H+ [cytosol]

662. ijo1366_T_ECOLI_1605_PE140abcpp
   H2O [cytosol] + ATP [cytosol] + Phosphatidylethanolamine (ditetradecanoyl, n-C14:0) [cytosol] → ADP [cytosol] + Phosphate [cytosol] + H+ [cytosol] + pe140 [periplasm]

663. ijo1366_T_ECOLI_1446_ACtex
   ac [extracellular space] ⇌ ac [periplasm]

664. ijo1366_T_ECOLI_2021_RMNtex
   rmn [extracellular space] ⇌ rmn [periplasm]

665. ijo1366_T_ECOLI_1875_RMNtpp
   H+ [periplasm] + rmn [periplasm] → H+ [cytosol] + rmn [cytosol]

666. ijo1366_T_ECOLI_1736_FE3tex
   fe3 [extracellular space] ⇌ fe3 [periplasm]

667. ijo1366_T_ECOLI_1552_FE3abcpp
   H2O [cytosol] + ATP [cytosol] + fe3 [periplasm] → ADP [cytosol] + Phosphate [cytosol] + H+ [cytosol] + fe3 [cytosol]

668. ijo1366_T_ECOLI_1488_ALAALAtex
   alaala [extracellular space] ⇌ alaala [periplasm]

669. ijo1366_T_ECOLI_1489_ALAALAabcpp
   H2O [cytosol] + ATP [cytosol] + alaala [periplasm] → ADP [cytosol] + Phosphate [cytosol] + H+ [cytosol] + alaala [cytosol]

670. ijo1366_T_ECOLI_1960_MNLtex
   mnl [extracellular space] ⇌ mnl [periplasm]

671. ijo1366_T_ECOLI_1961_MNLptspp
   Phosphoenolpyruvate [cytosol] + mnl [periplasm] → Pyruvate [cytosol] + mnl1p [cytosol]

672. ijo1366_T_ECOLI_1661_CO2tex
   co2 [extracellular space] ⇌ co2 [periplasm]

673. ijo1366_T_ECOLI_1399_23CUMPtex
   23cump [extracellular space] ⇌ 23cump [periplasm]

674. ijo1366_ECOLI_1498_AGM4Pt2pp_nottransport
   H+ [periplasm] + anhgm4p [periplasm] → H+ [cytosol] + anhgm4p [cytosol]

675. ijo1366_T_ECOLI_1694_DCAtex
   dca [extracellular space] ⇌ dca [periplasm]

676. ijo1366_ECOLI_1529_FACOAL100t2pp_nottransport
   ATP [cytosol] + CoA [cytosol] + H+ [periplasm] + dca [periplasm] → PPi [cytosol] + AMP [cytosol] + H+ [cytosol] + Decanoyl-CoA [cytosol]

677. ijo1366_T_ECOLI_1454_ACGAL1Ptex
   acgal1p [extracellular space] ⇌ acgal1p [periplasm]

678. ijo1366_T_ECOLI_1768_G3PCtex
   g3pc [extracellular space] ⇌ g3pc [periplasm]

679. ijo1366_T_ECOLI_1559_G3PCabcpp
   H2O [cytosol] + ATP [cytosol] + g3pc [periplasm] → ADP [cytosol] + Phosphate [cytosol] + H+ [cytosol] + g3pc [cytosol]

680. ijo1366_T_ECOLI_1500_ARBtex
   arab-L [extracellular space] ⇌ arab-L [periplasm]

681. ijo1366_T_ECOLI_1502_ARBt2rpp
   H+ [periplasm] + arab-L [periplasm] ⇌ H+ [cytosol] + arab-L [cytosol]

682. ijo1366_T_ECOLI_1499_ARBt3ipp
   H+ [periplasm] + arab-L [cytosol] → H+ [cytosol] + arab-L [periplasm]

683. ijo1366_T_ECOLI_1501_ARBabcpp
   H2O [cytosol] + ATP [cytosol] + arab-L [periplasm] → ADP [cytosol] + Phosphate [cytosol] + H+ [cytosol] + arab-L [cytosol]

684. T_ECOLI_1503_ARBTNtonex
   H+ [periplasm] + arbtn [extracellular space] → H+ [cytosol] + arbtn [periplasm]

685. T_ECOLI_1504_ARBTNabcpp
   H2O [cytosol] + ATP [cytosol] + arbtn [periplasm] → ADP [cytosol] + Phosphate [cytosol] + H+ [cytosol] + arbtn [cytosol]

686. ijo1366_T_ECOLI_1449_ACACtex
   acac [extracellular space] ⇌ acac [periplasm]

687. ijo1366_T_ECOLI_1450_ACACt2pp
   H+ [periplasm] + acac [periplasm] ⇌ H+ [cytosol] + acac [cytosol]

688. ijo1366_T_ECOLI_1601_PA161abcpp
   H2O [cytosol] + ATP [cytosol] + 1,2-dihexadec-9-enoyl-sn-glycerol 3-phosphate [cytosol] → ADP [cytosol] + Phosphate [cytosol] + H+ [cytosol] + pa161 [periplasm]

689. ijo1366_T_ECOLI_1518_ASPtex
   asp-L [extracellular space] ⇌ asp-L [periplasm]

690. ijo1366_T_ECOLI_1520_ASPt2_3pp
   asp-L [periplasm] + 3 H+ [periplasm] → L-Aspartate [cytosol] + 3 H+ [cytosol]

691. ijo1366_ASPt2pp_copy2
   asp-L [periplasm] + H+ [periplasm] ⇌ L-Aspartate [cytosol] + H+ [cytosol]

692. ijo1366_T_ECOLI_1522_ASPt2pp
   asp-L [periplasm] + H+ [periplasm] → L-Aspartate [cytosol] + H+ [cytosol]

693. ijo1366_T_ECOLI_1519_ASPt2_2pp
   asp-L [periplasm] + 2 H+ [periplasm] → L-Aspartate [cytosol] + 2 H+ [cytosol]

694. ijo1366_T_ECOLI_1521_ASPabcpp
   H2O [cytosol] + ATP [cytosol] + asp-L [periplasm] → ADP [cytosol] + Phosphate [cytosol] + L-Aspartate [cytosol] + H+ [cytosol]

695. T_ECOLI_1953_METSOX1tex
   metsox-S-L [extracellular space] ⇌ metsox-S-L [periplasm]

696. T_ECOLI_1590_METSOX1abcpp
   H2O [cytosol] + ATP [cytosol] + metsox-S-L [periplasm] → ADP [cytosol] + Phosphate [cytosol] + H+ [cytosol] + metsox-S-L [cytosol]

697. ijo1366_T_ECOLI_1620_PGP141abcpp
   H2O [cytosol] + ATP [cytosol] + Phosphatidylglycerophosphate (ditetradec-7-enoyl, n-C14:1) [cytosol] → ADP [cytosol] + Phosphate [cytosol] + H+ [cytosol] + pgp141 [periplasm]

698. ijo1366_T_ECOLI_1923_D_LACtex
   D-Lactate [extracellular space] ⇌ lac-D [periplasm]

699. ijo1366_T_ECOLI_1850_D_LACt2pp
   H+ [periplasm] + lac-D [periplasm] ⇌ H+ [cytosol] + lac-D [cytosol]

700. ijo1366_T_ECOLI_1431_34dhpactex
   34dhpac [extracellular space] ⇌ 34dhpac [periplasm]

701. ijo1366_T_ECOLI_1679_CUtex
   cu [extracellular space] ⇌ cu [periplasm]

702. ijo1366_T_ECOLI_1386_12DGR180tipp
   12dgr180 [periplasm] → 1,2-Diacyl-sn-glycerol (dioctadecanoyl, n-C18:0) [cytosol]

703. ijo1366_T_ECOLI_1405_2AGPE140tipp
   2agpe140 [periplasm] → 2-Acyl-sn-glycero-3-phosphoethanolamine (n-C14:0) [cytosol]

704. ijo1366_T_ECOLI_1645_BUTSO3tex
   butso3 [extracellular space] ⇌ butso3 [periplasm]

705. ijo1366_T_ECOLI_1523_BUTSO3abcpp
   H2O [cytosol] + ATP [cytosol] + butso3 [periplasm] → ADP [cytosol] + Phosphate [cytosol] + H+ [cytosol] + Butanesulfonate [cytosol]

706. ijo1366_T_ECOLI_1716_DUMPtex
   dump [extracellular space] ⇌ dump [periplasm]

707. ijo1366_T_ECOLI_1993_OCDCAtexi
   ocdca [extracellular space] → ocdca [periplasm]

708. ijo1366_ECOLI_1534_FACOAL180t2pp_nottransport
   ATP [cytosol] + CoA [cytosol] + H+ [periplasm] + ocdca [periplasm] → PPi [cytosol] + AMP [cytosol] + H+ [cytosol] + stcoa [cytosol]

709. ijo1366_T_ECOLI_2042_THMDtex
   thymd [extracellular space] ⇌ thymd [periplasm]

710. ijo1366_T_ECOLI_1883_THMDt2pp
   H+ [periplasm] + thymd [periplasm] → H+ [cytosol] + thymd [cytosol]

711. ijo1366_T_ECOLI_1884_THMDt2rpp
   H+ [periplasm] + thymd [periplasm] ⇌ H+ [cytosol] + thymd [cytosol]

712. 3-hydroxypropionate transport via diffusion (extracellular to periplasm)
   3-Hydroxypropanoate; C01013 [extracellular space] ⇌ 3-Hydroxypropanoate; C01013 [periplasm]

713. 3-hydroxypropionate transport via proton symport (periplasm)
   H+ [cytosol] + 3hpp [cytosol] → 3-Hydroxypropanoate; C01013 [periplasm] + H+ [periplasm]

714. 5-Methylthio-D-ribose transport via proton diffusion (extracellular to periplasm)
   5-Methylthio-D-ribose; C03089 [extracellular space] ⇌ 5-Methylthio-D-ribose; C03089 [periplasm]

715. 5-Methylthio-D-ribose transport via proton symport (periplasm)
   H+ [cytosol] + 5mtr [cytosol] → 5-Methylthio-D-ribose; C03089 [periplasm] + H+ [periplasm]

716. Arabinose modified core oligosaccharide lipid A transport via ABC system (periplasm to extracellular)
   H2O [cytosol] + ATP [cytosol] + acolipa [periplasm] → ADP [cytosol] + Phosphate [cytosol] + H+ [cytosol] + acolipa [extracellular space]

717. Aerobactin transport via ton system (extracellular)
   H+ [periplasm] + Aerobactin [extracellular space] → H+ [cytosol] + Aerobactin [periplasm]

718. Aerobactin transport via ABC system (periplasm)
   H2O [cytosol] + ATP [cytosol] + Aerobactin [periplasm] → ADP [cytosol] + Phosphate [cytosol] + H+ [cytosol] + Aerobactin [cytosol]

719. Arbutin transport via diffusion (extracellular to periplasm)
   Arbutin; C06186 [extracellular space] → Arbutin; C06186 [periplasm]

720. Arbutin transport via PEP:Pyr PTS (periplasm)
   Phosphoenolpyruvate [cytosol] + Arbutin; C06186 [periplasm] → Pyruvate [cytosol] + arbt6p [cytosol]

721. Biotin transport via diffusion (extracellular to periplasm)
   Biotin; C00120 [extracellular space] ⇌ Biotin; C00120 [periplasm]

722. Biotin transport via proton symport (periplasm)
   H+ [periplasm] + Biotin; C00120 [periplasm] → H+ [cytosol] + btn [cytosol]

723. Chitobiose transport via diffusion (extracellular to periplasm)
   N,N'-diacetylchitobiose; C01674 [extracellular space] ⇌ N,N'-diacetylchitobiose; C01674 [periplasm]

724. Chitobiose transport via PEP:Pyr PTS (periplasm)
   Phosphoenolpyruvate [cytosol] + N,N'-diacetylchitobiose; C01674 [periplasm] → Pyruvate [cytosol] + Diacetylchitobiose-6-phosphate [cytosol]

725. Chloride (Cl-1) transport via diffusion (extracellular to periplasm)
   Chloride; C00698 [extracellular space] ⇌ Chloride; C00698 [periplasm]

726. Chloride transport out via proton antiport (2:1) (periplasm)
   H+ [cytosol] + 2 Chloride; C00698 [periplasm] → H+ [periplasm] + 2 cl [cytosol]

727. Core oligosaccharide lipid A diphosphate transport via ABC system (periplasm to extracellular)
   H2O [cytosol] + ATP [cytosol] + Core oligosaccharide lipid A diphosphate [periplasm] → ADP [cytosol] + Phosphate [cytosol] + H+ [cytosol] + Core oligosaccharide lipid A diphosphate [extracellular space]

728. Enterobacterial common antigen (x4) core oligosaccharide lipid A transport via ABC system (periplasm to extracellular)
   H2O [cytosol] + ATP [cytosol] + eca4colipa [periplasm] → ADP [cytosol] + Phosphate [cytosol] + H+ [cytosol] + eca4colipa [extracellular space]

729. Phosphoethanolamine lipid A transport via ABC system (periplasm to extracellular)
   H2O [cytosol] + ATP [cytosol] + enlipa [periplasm] → ADP [cytosol] + Phosphate [cytosol] + H+ [cytosol] + enlipa [extracellular space]

730. Fe(III)hydroxamate unloaded secretion
   H+ [periplasm] + fe3hox-un [cytosol] → H+ [cytosol] + fe3hox-un [periplasm]

731. Ferrichrome (minus Fe) secretion (to periplasm)
   H+ [periplasm] + fecrm-un [cytosol] → H+ [cytosol] + fecrm-un [periplasm]

732. Ferroxamine (minus Fe3) secretion (to periplasm)
   H+ [periplasm] + feoxam-un [cytosol] → H+ [cytosol] + feoxam-un [periplasm]

733. L-galactonate transport via diffusion (extracellular to periplasm)
   L-Galactonate; C15930 [extracellular space] ⇌ L-Galactonate; C15930 [periplasm]

734. L-galactonate transport via proton symport (periplasm)
   H+ [periplasm] + L-Galactonate; C15930 [periplasm] → H+ [cytosol] + galctn-L [cytosol]

735. L-alanyl-D-glutamate transport via diffusion (extracellular to periplasm)
   L-alanine-D-glutamate [extracellular space] ⇌ L-alanine-D-glutamate [periplasm]

736. L-alanyl-D-glutamate transport in via proton symport (periplasm)
   H+ [periplasm] + L-alanine-D-glutamate [periplasm] → H+ [cytosol] + L-alanine-D-glutamate [cytosol]

737. L-alanyl-L-glutamate transport via diffusion (extracellular to periplasm)
   L-alanine-L-glutamate [extracellular space] ⇌ L-alanine-L-glutamate [periplasm]

738. L-alanyl-L-glutamate transport in via proton symport (periplasm)
   H+ [periplasm] + L-alanine-L-glutamate [periplasm] → H+ [cytosol] + L-alanine-L-glutamate [cytosol]

739. Lipoate transport via diffusion (extracellular to periplasm)
   Lipoate; C00725 [extracellular space] ⇌ Lipoate; C00725 [periplasm]

740. Lipoate transport via proton symport (periplasm)
   H+ [periplasm] + Lipoate; C00725 [periplasm] → H+ [cytosol] + lipoate [cytosol]

741. Methanol transport via diffusion (extracellular to periplasm)
   Methanol; C00132 [extracellular space] ⇌ Methanol; C00132 [periplasm]

742. Methanol reversible transport via diffusion (periplasm)
   Methanol; C00132 [periplasm] ⇌ meoh [cytosol]

743. L-methionine S-oxide diffusion (extracellular)
   metsox_S__L_e; L-Methionine Sulfoxide [extracellular space] ⇌ metsox_S__L_p; L-Methionine Sulfoxide [periplasm]

744. L-methionine S-oxide transport via ABC system (periplasm)
   H2O [cytosol] + ATP [cytosol] + metsox_S__L_p; L-Methionine Sulfoxide [periplasm] → ADP [cytosol] + Phosphate [cytosol] + H+ [cytosol] + metsox-S-L [cytosol]

745. Murein polymerizing transglycosylase
   2 uaagmda [cytosol] → 2 H+ [cytosol] + 2 udcpdp [cytosol] + murein5p5p [periplasm]

746. Pyridoxamine transport via diffusion (extracellular)
   Pyridoxamine; C00534 [extracellular space] ⇌ Pyridoxamine; C00534 [periplasm]

747. Pyridoxamine import
   Pyridoxamine; C00534 [periplasm] → pydam [cytosol]

748. Pyridoxine transport via diffusion (extracellular)
   Pyridoxine; C00314 [extracellular space] ⇌ Pyridoxine; C00314 [periplasm]

749. Pyridoxine import
   Pyridoxine; C00314 [periplasm] → pydxn [cytosol]

750. Pyridoxal transport via diffusion (extracellular)
   Pyridoxal; C00250 [extracellular space] ⇌ Pyridoxal; C00250 [periplasm]

751. Pyridoxal import
   Pyridoxal; C00250 [periplasm] → pydx [cytosol]

752. Quinate transport via diffusion (extracellular to periplasm)
   Quinate; C00296 [extracellular space] ⇌ Quinate; C00296 [periplasm]

753. Quinate transport (periplasm)
   Quinate; C00296 [periplasm] ⇌ quin [cytosol]

754. D-tartrate transport via diffusion (extracellular to periplasm)
   D-tartrate; C02107 [extracellular space] ⇌ D-tartrate; C02107 [periplasm]

755. D-tartrate transport via proton symport (3 H) (periplasm)
   3 H+ [periplasm] + D-tartrate; C02107 [periplasm] → 3 H+ [cytosol] + tartr-D [cytosol]

756. ijo1366_T_ECOLI_1526_CD2abcpp
   H2O [cytosol] + ATP [cytosol] + cd2 [cytosol] → ADP [cytosol] + Phosphate [cytosol] + H+ [cytosol] + cd2 [periplasm]

757. ijo1366_T_ECOLI_1653_CD2tpp
   cd2 [periplasm] → cd2 [cytosol]

758. ijo1366_T_ECOLI_1651_CD2t3pp
   H+ [periplasm] + cd2 [cytosol] → H+ [cytosol] + cd2 [periplasm]

759. ijo1366_T_ECOLI_1672_CRNt8pp
   crn [periplasm] + crn-D [cytosol] → crn [cytosol] + crn-D [periplasm]

760. ijo1366_T_ECOLI_1542_CRNDabcpp
   H2O [cytosol] + ATP [cytosol] + crn-D [periplasm] → ADP [cytosol] + Phosphate [cytosol] + H+ [cytosol] + crn-D [cytosol]

761. ijo1366_T_ECOLI_1670_CRNDt2rpp
   H+ [periplasm] + crn-D [periplasm] ⇌ H+ [cytosol] + crn-D [cytosol]

762. Chloramphenicol transport via diffusion (extracellular to periplasm)
   Chloramphenicol; C00918 [extracellular space] ⇌ Chloramphenicol; C00918 [periplasm]

763. Chloramphenicol transport via TolC system
   H+ [periplasm] + Chloramphenicol; C00918 [periplasm] → H+ [cytosol] + Chloramphenicol; C00918 [extracellular space]

764. Doxorubicin transport via diffusion (extracellular to periplasm)
   Doxorubicin; C01661 [extracellular space] ⇌ Doxorubicin; C01661 [periplasm]

765. Doxorubicin transport via TolC system
   H+ [periplasm] + Doxorubicin; C01661 [periplasm] → H+ [cytosol] + Doxorubicin; C01661 [extracellular space]

766. Fusidic acid transport via diffusion (extracellular to periplasm)
   Fusidic acid; C06694 [extracellular space] ⇌ Fusidic acid; C06694 [periplasm]

767. Fusidic acid transport via TolC system
   H+ [periplasm] + Fusidic acid; C06694 [periplasm] → H+ [cytosol] + Fusidic acid; C06694 [extracellular space]

768. Minocycline transport via diffusion (extracellular to periplasm)
   Minocycline; C07225 [extracellular space] ⇌ Minocycline; C07225 [periplasm]

769. Minocycline transport via TolC system
   H+ [periplasm] + Minocycline; C07225 [periplasm] → H+ [cytosol] + Minocycline; C07225 [extracellular space]

770. Novobiocin transport via diffusion (extracellular to periplasm)
   Novobiocin; C05080 [extracellular space] ⇌ Novobiocin; C05080 [periplasm]

771. Novobiocin transport via TolC system
   H+ [periplasm] + Novobiocin; C05080 [periplasm] → H+ [cytosol] + Novobiocin; C05080 [extracellular space]

772. Rifampin transport via diffusion (extracellular to periplasm)
   Rifampin; C06688 [extracellular space] ⇌ Rifampin; C06688 [periplasm]

773. Rifampin transport via TolC system
   H+ [periplasm] + Rifampin; C06688 [periplasm] → H+ [cytosol] + Rifampin; C06688 [extracellular space]

774. Tetracycline transport via diffusion (extracellular to periplasm)
   Tetracycline; C06570 [extracellular space] ⇌ Tetracycline; C06570 [periplasm]

775. Tetracycline transport via TolC system
   H+ [periplasm] + Tetracycline; C06570 [periplasm] → H+ [cytosol] + Tetracycline; C06570 [extracellular space]